One subsystem of EMBL GEMs Streptococcus mitis B6, a genome-scale metabolic model of Streptococcus mitis B6: 12 reactions and 7 genes.
The model file names no subsystems; reactions are grouped by the subsystem or pathway that their identifiers have in BiGG, VMH, KEGG or MetaCyc, so a group may be only a fragment of its pathway.

reaction | equation | compartment | EC | gene rule | PMID
Formate-tetrahydrofolate ligase | ATP + Formate + 5,6,7,8-Tetrahydrofolate -> 10-Formyltetrahydrofolate + ADP + Phosphate | cytosol | 6.3.4.3 | YP_003445985.1 or YP_003446303.1 | -
Methenyltetrahydrofolate cyclohydrolase | H2O + 5,10-Methenyltetrahydrofolate <-> 10-Formyltetrahydrofolate + H+ | cytosol | 3.5.4.9 | YP_003445985.1 or YP_003446303.1 | -
Glycolaldehyde dehydrogenase | Glycolaldehyde + H2O + NAD+ -> Glycolate + 2 H+ + NADH | cytosol | 1.2.1.21 | - | -
2-amino-4-hydroxy-6-hydroxymethyldihydropteridine diphosphokinase | ATP + 2 Amino 4 hydroxy 6 hydroxymethyl 7 8 dihydropteridine -> AMP + H+ + 2 Amino 4 hydroxy 6 hydroxymethyl 7 8 dihydropteridine diphosphate | cytosol | - | YP_003445422.1 | -
Dihydropteroate synthase | 4-Aminobenzoate + 2 Amino 4 hydroxy 6 hydroxymethyl 7 8 dihydropteridine diphosphate -> Dihydropteroate + Diphosphate | cytosol | 2.5.1.15 | YP_003445419.1 | -
Methylenetetrahydrofolate dehydrogenase (NADP) | 5,10-Methylenetetrahydrofolate + NADP+ <-> 5,10-Methenyltetrahydrofolate + NADPH | cytosol | 1.5.1.5 | YP_003445985.1 | -
Tetrahydrofolate aminomethyltransferase | H2O + 5,10-Methenyltetrahydrofolate -> 5-Formyltetrahydrofolate + H+ | cytosol | 2.1.2.10 | YP_003446235.1 | -
Aminomethyltransferase | 5-Formyltetrahydrofolate + H+ -> H2O + 5,10-Methenyltetrahydrofolate | cytosol | 2.1.2.10 | YP_003445315.1 | -
5 formethyltetrahydrofolate cyclo ligase | 5-Formyltetrahydrofolate + ATP -> ADP + 5,10-Methenyltetrahydrofolate + Phosphate | cytosol | 6.3.3.2 | YP_003445315.1 | -
5,10-methylenetetrahydrofolate reductase (NADH) | 2 H+ + 5,10-Methylenetetrahydrofolate + NADH -> 5-Methyltetrahydrofolate + NAD+ | cytosol | 1.5.1.20 | YP_003446701.1 | -
5,10-methylenetetrahydrofolate reductase (NADH) | H+ + 5,10-Methylenetetrahydrofolate + NADH -> 5-Methyltetrahydrofolate + NAD+ | cytosol | 1.5.1.20 | YP_003446701.1 | -
5 10 methylenetetrahydrofolatereductase  NADPH | 2 H+ + 5,10-Methylenetetrahydrofolate + NADPH -> 5-Methyltetrahydrofolate + NADP+ | cytosol | 1.5.1.20 | YP_003446701.1 | -

Genes: YP_003445419.1, YP_003445315.1, YP_003445985.1, YP_003446303.1, YP_003445422.1, YP_003446701.1, YP_003446235.1

Subsystem: Folate Metabolism